ah2.chip8.200301_constrained (YahyaFarooqi/AntiGEM), a genome-scale metabolic model of Bacillus subtilis subsp. subtilis str. 168: subsystems with one or two reactions
The model file names no subsystems; reactions are grouped by the subsystem or pathway that their identifiers have in BiGG, VMH, KEGG or MetaCyc, so a group may be only a fragment of its pathway.

Ubiquinone and other terpenoid-quinone biosynthesis
- 2-Oxoglutarate + H+ + Isochorismate -> 2-Succinyl-6-hydroxy-2,4-cyclohexadiene-1-carboxylate + CO2 + Pyruvate in the cytosol. 2 succinyl 6 hydroxy 2 4 cyclohexadiene 1 carboxylate synthase (EC 4.1.1.71, 4.2.99.20, 2.5.1.64, 2.2.1.9, 4.1.3.-), encoded by menD.

Methane metabolism
- Formate + NAD+ -> CO2 + NADH in the cytosol. Formate dehydrogenase (EC 1.2.1.2), encoded by (fdhD and yjgC) or (fdhD and yrhE) or (fdhD and yoaE).

Fructose and mannose metabolism
- Dihydroxyacetone phosphate + D-Glyceraldehyde -> D-Fructose 1-phosphate in the cytosol. D Fructose 1 phosphate D glyceraldehyde 3 phosphate lyase (EC 4.1.2.13), encoded by fbaA or iolJ.

Pyruvate metabolism
- Acetyl-CoA + Phosphate -> Acetyl phosphate + CoA in the cytosol. Phosphotransacetylase (EC 2.3.1.8), encoded by pta.
- Acetyl phosphate + ADP -> Acetate + ATP in the cytosol. Acetate kinase (EC 2.7.2.15, 2.7.2.1), encoded by ackA.

Carbohydrate Metabolism
- (S)-2-Acetolactate + H+ -> R Acetoin + CO2 in the cytosol. Acetolactate decarboxylase (EC 4.1.1.5), encoded by alsD.

Sulfur metabolism
- Adenosine 5'-phosphosulfate + Reduced thioredoxin -> AMP + 2 H+ + Sulfite + Oxidized thioredoxin in the cytosol. Adenosine 5'-phosphosulfate reductase; (EC 1.8.4.10), encoded by cysH.

Alternate Carbon, Butanediol Metabolism
- R Acetoin + CoA + NAD+ -> Acetaldehyde + Acetyl-CoA + H+ + NADH in the cytosol. Acetoin dehydrogenase, encoded by (acuA and acuB and acuC) or (acoA and acoB and acoC and acoL).

Nitrogen metabolism
- Allantoin + H2O -> Allantoate + H+ in the cytosol. Allantoinase (EC 3.5.2.5), encoded by pucH. Closed in the default model.
- H2O + 2 H+ + (-)-Ureidoglycolate -> CO2 + Glyoxylate + 2 Ammonium in the cytosol. Ureidoglycolate hydrolase (EC 3.5.3.19, 3.5.1.116), no gene assigned. Closed in the default model.

Coenzymes and prosthetic groups
- 1,4-Dihydroxy-2-naphthoate + All-trans-Heptaprenyl diphosphate + NAD+ -> 2 Demethylmenaquinone 7 + CO2 + NADH + Diphosphate in the cytosol. 1 4 dihydroxy 2 naphthoate octaprenyltransferase, encoded by menA.
- 2 Demethylmenaquinone 7 + S-Adenosyl-L-methionine + NADPH -> S-Adenosyl-L-homocysteine + Menaquinol 7 + NADP+ in the cytosol. S adenosylmethione2 demthylmenaquinone methyltransferase  menaquinone 7, encoded by menG.

Purine metabolism (De novo)
- 5-amino-1-(5-phospho-D-ribosyl)imidazole + ATP + CO2 + H2O -> 5-amino-1-(5-phospho-D-ribosyl)imidazole-4-carboxylate + ADP + 2 H+ + Phosphate in the cytosol. Phosphoribosylaminoimidazole carboxylase  ATP dependent, encoded by purE and purK.

Biomass and maintenance functions
- ATP + H2O -> ADP + H+ + Phosphate in the cytosol. ATP maintenance requirement (EC 3.6.1.5, 3.6.3.34, 3.6.3.20, 3.6.3.53, 3.6.3.8, 3.6.3.32, 3.6.4.12, 3.6.3.48, 3.6.3.40, 3.6.3.9, 3.6.3.23, 3.6.3.22, 3.6.3.54, 3.6.3.1, 3.6.1.8, 3.6.3.29, 3.6.3.17, 3.6.3.50, 3.6.3.39, 3.6.3.19, 3.6.3.4, 3.6.3.35, 3.6.3.16, 3.6.4.4, 3.6.3.37, 3.6.4.8, 3.6.3.31, 3.6.3.6, 3.6.4.5, 3.6.3.52, 3.6.3.2, 3.6.3.14, 3.6.3.51, 3.6.3.25, 3.6.3.38, 3.6.3.33, 3.6.3.43, 3.6.4.10, 3.6.4.13, 3.6.3.3, 3.6.3.10, 3.6.3.24, 3.6.3.44, 3.6.3.15, 3.6.3.5, 3.6.1.3, 3.6.1.15, 3.6.4.2, 3.6.4.3, 3.6.3.42, 3.6.3.11, 3.6.3.28, 3.6.3.30, 3.6.4.1, 3.6.4.11, 3.6.3.47, 3.6.4.6, 3.6.3.36, 3.6.3.21, 3.6.3.12, 3.6.3.18, 3.6.3.26, 3.6.3.27, 3.6.3.7, 3.6.4.9, 3.6.4.7, 3.6.3.46, 3.6.3.41, 3.6.3.49), no gene assigned.
- 0.000367 10-Formyltetrahydrofolate + 0.266902 L-Alanine + 0.00467 AMP + 0.193021 L-Arginine + 0.147987 L-Asparagine + 0.148014 L-Aspartate + 105.053 ATP + 0.003205 Calcium + 5e-06 Cardiolipin B subtilis + 0.000251 CDP + 0.001042 CMP + 0.038902 CTP + 0.05699 L-Cysteine + 0.00011 Diglucosyl 1 2 diacylglycerol + 0.022982 DATP + 0.01738 DCTP + 0.017398 DGTP + 0.022899 DTTP + 0.00345 Iron (Fe3+) + 0.00018 GDP + 0.260335 L-Glutamine + 0.260378 L-Glutamate + 0.408288 Glycine + 0.000503 GMP + 0.003624 Glycerol teichoic acid n45 unlinked unsubstituted + 0.002347 Glycerol teichoic acid n45 unlinked D ala substituted + 0.001819 Glycerol teichoic acid n45 unlinked glucose substituted + 0.062667 GTP + 105 H2O + 0.081739 L-Histidine + 0.269905 L-Isoleucine + 0.706312 Potassium + 0.346445 L-Leucine + 7e-06 Lipoteichoic acid n24 linked glucose substituted + 6e-06 Lipoteichoic acid n24 linked N acetyl D glucosamine + 1.8e-05 Lipoteichoic acid n24 linked D alanine substituted + 1.5e-05 Lipoteichoic acid n24 linked unsubstituted + 0.323093 L-Lysine + 2.2e-05 Lysylphophatidylglycerol + 8.6e-05 Monoglucosyl 1 2 diacylglycerol + 0.113326 L-Methionine + 0.101714 Magnesium + 0.000266 Menaquinol 7 + 0.016164 NAD+ + 0.000934 NADP+ + 0.000216 NADPH + 0.101817 Peptidoglycan subunit of Bacillus subtilis + 0.000176 Phosphatidylglycerol B subtils + 0.175939 L-Phenylalanine + 0.000918 Diphosphate + 0.160642 L-Proline + 0.00056 Phosphatidylethanolamine B subtilis + 0.216213 L-Serine + 6.6e-05 Triglucosyl 1 2 diacylglycerol + 0.003112 Minor teichoic acid acetylgalactosamine glucose phosphate n30 + 0.186317 L-Threonine + 0.054336 L-Tryptophan + 0.110824 L-Tyrosine + 0.041501 UTP + 0.306734 L-Valine -> 104.997 ADP + 105 H+ + 104.986 Phosphate in the cytosol. B subtilis biomass  demand, no gene assigned.

Glycerolipid metabolism
- D-Glyceraldehyde + H+ + NADPH -> Glycerol + NADP+ in the cytosol. Alcohol dehydrogenase  glycerol  NADP (EC 1.1.1.372, 1.1.1.72, 1.1.1.21, 1.1.1.2), encoded by akrN or iolS. Closed in the default model.

Oxidative Phosphorylation
- ADP [cytosol] + 4 H+ [extracellular space] + Phosphate [cytosol] -> ATP [cytosol] + H2O [cytosol] + 3 H+ [cytosol]. ATP synthase (four protons for one ATP) (EC 3.6.3.14), encoded by atpI and atpB and atpE and atpF and atpH and atpA and atpG and atpD and atpC.
- H+ + NADPH + Oxidized thioredoxin -> NADP+ + Reduced thioredoxin in the cytosol. Thioredoxin reductase (NADPH) (EC 1.8.1.9, 1.6.4.5), encoded by trxB or trxBB or ffoR.

Nucleotide Metabolism
- ATP + Ammonium + UTP -> ADP + CTP + 2 H+ + Phosphate in the cytosol. CTP synthase  NH3 (EC 6.3.4.2), encoded by pyrG.
- Ammonium + Thymine -> 5-Methylcytosine + H2O + H+ in the cytosol. 5-Methylcytosine aminohydrolase (EC 3.5.4.1), encoded by tadA.

ROS Detoxification
- 2 Hydrogen peroxide -> 2 H2O + O2 in the cytosol. Catalase (EC 1.11.1.21, 1.11.1.6), encoded by katA or katE or katX.

Cholesterol metabolism
- Farnesyl diphosphate + Isopentenyl diphosphate -> Geranylgeranyl diphosphate + Diphosphate in the cytosol. Farnesyltranstransferase (EC 2.5.1.29), no gene assigned.

Terpenoid backbone biosynthesis
- Geranylgeranyl diphosphate + Isopentenyl diphosphate -> All trans Pentaprenyl diphosphate + Diphosphate in the cytosol. Geranylgeranyltranstransferase (EC 2.5.1.81), no gene assigned.
- Isopentenyl diphosphate + All trans Pentaprenyl diphosphate -> All trans Hexaprenyl diphosphate + Diphosphate in the cytosol. Trans pentaprenyltranstransferase (EC 2.5.1.-), no gene assigned.

Folate biosynthesis
- Dihydroneopterin -> 2 Amino 4 hydroxy 6 hydroxymethyl 7 8 dihydropteridine + Glycolaldehyde in the cytosol. Dihydroneopterin aldolase, encoded by folB.

Butanoate metabolism
- CO2 + H2O -> H+ + Bicarbonate in the cytosol. HCO3 equilibration reaction (EC 4.2.1.1), no gene assigned.

Teichoic acid biosynthesis
- CTP + Glycerol 3-phosphate + H+ -> CDPglycerol + Diphosphate in the cytosol. Glycerol-3-phosphate cytidylyltransferase (EC 2.7.7.39), encoded by tagD.
- All trans Hexaprenyl diphosphate + Isopentenyl diphosphate -> All-trans-Heptaprenyl diphosphate + Diphosphate in the cytosol. Trans-hexaprenyltranstransferase (EC 2.5.1.-), encoded by hepS and hepT.

Glycerophospholipid metabolism
- Dihydroxyacetone phosphate + H+ + NADH -> Glycerol 3-phosphate + NAD+ in the cytosol. Glycerol 3 phosphate dehydrogenase  NAD (EC 1.1.1.8, 1.1.1.94), encoded by gpsA.

Glutamate metabolism
- ATP + L-Glutamate + Ammonium -> ADP + L-Glutamine + H+ + Phosphate in the cytosol. Glutamine synthetase (EC 6.3.1.2), encoded by glnA.
- L-Glutamate + H2O + NAD+ -> 2-Oxoglutarate + H+ + NADH + Ammonium in the cytosol. Glutamate dehydrogenase  NAD (EC 1.4.1.3, 1.4.1.2, 1.4.1.4), encoded by gudB or rocG.

Pyrimidine metabolism
- Cytosine + Alpha-D-Ribose 1-phosphate -> Cytidine + Phosphate in the cytosol. Pyrimidine-nucleoside phosphorylase (cytosine) (EC 2.4.2.2), encoded by pdp.

Nucleotides
- ATP + H+ + Sulfate -> Adenosine 5'-phosphosulfate + Diphosphate in the cytosol. Sulfate adenylyltransferase (EC 2.7.7.4), encoded by sat.

Carbohydrates and related molecules
- FADH2 [cytosol] + 2 H+ [extracellular space] + Menaquinone 7 [cytosol] -> FAD [cytosol] + 2 H+ [cytosol] + Menaquinol 7 [cytosol]. Succinate dehydrogenase, encoded by sdhC and sdhA and sdhB.

Phosphate and sulfur
- 4 H+ + 3 NADPH + Sulfite -> 3 H2O + Hydrogen sulfide + 3 NADP+ in the cytosol. Sulfite reductase  NADPH2 (EC 1.8.1.2), encoded by cysI or cysJ.

Aminosugars metabolism
- UDP-N-acetyl-D-glucosamine -> UDP N acetyl D galactosamine in the cytosol. UDP N acetylglucosamine 4 epimerase (EC 5.1.3.7, 5.1.3.2), encoded by ytcB or galE.

UREA CYCLE
- H2O + 2 H+ + Urea -> CO2 + 2 Ammonium in the cytosol. Urease (EC 3.5.1.5), encoded by ureA and ureB and ureC. Closed in the default model.

Glyoxylate and dicarboxylate metabolism
- Glyoxylate + H2O + NAD+ -> 2 H+ + NADH + Oxalate in the cytosol. Glyoxylate oxidase, encoded by dhaS or aldY or aldX. Closed in the default model.